One subsystem of blankName (saracardoso/Metabolic_Models), a genome-scale metabolic model of Homo sapiens: 8 reactions and 7 genes.

reaction | equation | compartment | EC | gene rule | PMID
MAR03861 | 3-sulfinoalanine + AKG + H+ => 3-sulfinylpyruvic acid + glutamate | cytosol | 2.6.1.1 | GOT1 | -
MAR03851 | 3-sulfinylpyruvic acid + H2O => H+ + pyruvate + sulfite | cytosol | - | - | -
MAR03866 | 3-sulfinylpyruvic acid + H2O => H+ + pyruvate + sulfite | mitochondria | - | - | -
MAR03915 | SAM + THF => 5-methyl-THF + SAH | cytosol | 2.1.1.8 | HNMT | -
MAR04084 | H2O + PAP => AMP + Pi | cytosol | 3.1.3.7 | BPNT2 or BPNT1 | 10224133
MAR04187 | H2O + PAPS => adenylyl sulfate + Pi | cytosol | 3.1.3.7 | BPNT2 or BPNT1 | 10224133 Closed in the default model.
MAR04701 | dimethylglycine + H+ + SAH => SAM + sarcosine | cytosol | 1.5.8.4 | SARDH or DMGDH | - Closed in the default model.
MAR04840 | H2O + H2S2O3 => 2 H+ + H2S + sulfate | cytosol | 1.1.1.50 | AKR1C4 | -

Genes: GOT1, HNMT, BPNT2, BPNT1, SARDH, DMGDH, AKR1C4

Subsystem: Sulfur metabolism